NAD/NADHphosphorylationanddephosphorylation in an organism or community that the file does not name
Subsystem of PlantCoreMetabolism v1.3.0 (Toepfer-Lab/Metabolic_Plasticity_C4), a genome-scale metabolic model of an organism or community that the file does not name. It holds 4 reactions.

1. NADH-DEHYDROG-A-RXN:NADH dehydrogenase (ubiquinone), EC 1.6.5.3
   5 H+ [mitochondrion] + UBIQUINONE [mitochondrion innermembrane interacting with cristal space] + NADH [mitochondrion] -> 4 H+ [mitochondrial intermembrane space] + UBIQUINOL [mitochondrion innermembrane interacting with cristal space] + NAD [mitochondrion]

2. NADH-DEHYDROG-A-RXN:NADH dehydrogenase (ubiquinone), EC 1.6.5.3
   5 H+ [mitochondrion] + UBIQUINONE [mitochondrion innermembrane interacting with inter membrane space] + NADH [mitochondrion] -> 4 H+ [cytoplasm] + UBIQUINOL [mitochondrion innermembrane interacting with inter membrane space] + NAD [mitochondrion]

3. RXN-7703:NIL, EC 3.1.3.-
   NADP + 0.3 H+ + H2O -> NAD + Pi  (cytoplasm)

4. NADH-KINASE-RXN:NIL, EC 2.7.1.86
   NADH + ATP -> 0.85 H+ + NADPH + ADP  (cytoplasm)